blankName (JBiaggi/GECKO): Histidine metabolism
Organism: Yarrowia lipolytica CLIB122
10 reactions and 8 genes.

1. ATP phosphoribosyltransferase (225)
   ATP + PRPP + 2.17837 prot_Q99145 => diphosphate + 5-phosphoribosyl-ATP  (cytoplasm)
   Genes: YALI0C05170g

2. phosphoribosyl-ATP pyrophosphatase (910)
   H2O + 5-phosphoribosyl-ATP + 36.1225 prot_Q6CGV2 => H+_p+1 + diphosphate + 1-(5-phosphoribosyl)-5'-AMP  (cytoplasm)
   Genes: YALI0A15950g

3. phosphoribosyl-AMP cyclohydrolase (909)
   H2O + 1-(5-phosphoribosyl)-5'-AMP + 0.728333 prot_Q6CGV2 => 1-(5-phospho-D-ribosyl)-5-[(5-phospho-D-ribosylamino)methylideneamino]imidazole-4-carboxamide  (cytoplasm)
   Genes: YALI0A15950g

4. 1-(5-phosphoribosyl)-5-[(5-phosphoribosylamino)methylideneamino)imidazole-4-carboxamide isomerase (7)
   1-(5-phospho-D-ribosyl)-5-[(5-phospho-D-ribosylamino)methylideneamino]imidazole-4-carboxamide + 0.252587 prot_Q6C2U0 => 5-[(5-phospho-1-deoxy-D-ribulos-1-ylamino)methylideneamino]-1-(5-phospho-D-ribosyl)imidazole-4-carboxamide  (cytoplasm)
   Genes: YALI0F05192g

5. Imidazole-glycerol-3-phosphate synthase (563)
   L-glutamine + 5-[(5-phospho-1-deoxy-D-ribulos-1-ylamino)methylideneamino]-1-(5-phospho-D-ribosyl)imidazole-4-carboxamide + 0.00267501 prot_Q6CCR8 => H+_p+1 + AICAR + L-glutamate + D-erythro-1-(imidazol-4-yl)glycerol 3-phosphate  (cytoplasm)
   Genes: YALI0C07128g

6. histidinol-phosphate transaminase (538)
   L-glutamate + 3-(imidazol-4-yl)-2-oxopropyl dihydrogen phosphate + 5.1583 prot_Q6C7F4 => 2-oxoglutarate + L-histidinol phosphate  (cytoplasm)
   Genes: YALI0E01254g

7. histidinol-phosphatase (537)
   H2O + L-histidinol phosphate + 0.00467575 prot_Q6C6Z5 => phosphate + L-histidinol  (cytoplasm)
   Genes: YALI0E05049g

8. histidinol dehydrogenase (536)
   2 NAD + H2O + L-histidinol + 0.728333 prot_Q6CGV2 => 3 H+_p+1 + 2 NADH + L-histidine  (cytoplasm)
   Genes: YALI0A15950g

9. hnRNP arginine N-methyltransferase (541)
   S-adenosyl-L-methionine + L-histidine + 1.00793 prot_Q6C5G4 => H+_p+1 + S-adenosyl-L-homocysteine + N(pros)-methyl-L-histidine  (cytoplasm)
   Genes: YALI0E18282g

10. imidazoleglycerol-phosphate dehydratase (564)
   D-erythro-1-(imidazol-4-yl)glycerol 3-phosphate + 0.00673333 prot_Q6C3L0 => H2O + 3-(imidazol-4-yl)-2-oxopropyl dihydrogen phosphate  (cytoplasm)
   Genes: YALI0E33957g

Genes: YALI0C05170g, YALI0A15950g, YALI0E05049g, YALI0E01254g, YALI0E18282g, YALI0C07128g, YALI0E33957g, YALI0F05192g